Histidine metabolism in Synechocystis sp. PCC 6803
Subsystem of iJN678 (SBRG/bigg_models_data), a genome-scale metabolic model of Synechocystis sp. PCC 6803. It holds 11 reactions and 12 genes.

reaction | equation | compartment | EC | gene rule | PMID
ATPPRT: ATP phosphoribosyltransferase | ATP + 5-Phospho-alpha-D-ribose 1-diphosphate → Diphosphate + 1-(5-Phosphoribosyl)-ATP | cytosplasm | 2.4.2.17 | sll0900 | -
PRATPP: phosphoribosyl-ATP pyrophosphatase | H2O + 1-(5-Phosphoribosyl)-ATP → H+ + Diphosphate + 1-(5-Phosphoribosyl)-AMP | cytosplasm | 3.6.1.31 | slr0608 | -
PRAMPC: phosphoribosyl-AMP cyclohydrolase | H2O + 1-(5-Phosphoribosyl)-AMP → 1-(5-Phosphoribosyl)-5-[(5-phosphoribosylamino)methylideneamino]imidazole-4-carboxamide | cytosplasm | 3.5.4.19 | slr0608 | -
PRMICIi: 1-(5-phosphoribosyl)-5-[(5-phosphoribosylamino)methylideneamino)imidazole-4-carboxamide isomerase (irreversible) | 1-(5-Phosphoribosyl)-5-[(5-phosphoribosylamino)methylideneamino]imidazole-4-carboxamide → 5-[(5-phospho-1-deoxyribulos-1-ylamino)methylideneamino]-1-(5-phosphoribosyl)imidazole-4-carboxamide | cytosplasm | 5.3.1.16 | slr0652 | -
IG3PS: Imidazole-glycerol-3-phosphate synthase | L-Glutamine + 5-[(5-phospho-1-deoxyribulos-1-ylamino)methylideneamino]-1-(5-phosphoribosyl)imidazole-4-carboxamide → H+ + L-Glutamate + 5-Amino-1-(5-Phospho-D-ribosyl)imidazole-4-carboxamide + D-erythro-1-(Imidazol-4-yl)glycerol 3-phosphate | cytosplasm | 2.4.2.-, 4.1.3.-, 4.3.2. | (sll1893) or (slr0084) | -
IGPDH: imidazoleglycerol-phosphate dehydratase | D-erythro-1-(Imidazol-4-yl)glycerol 3-phosphate → H2O + 3-(Imidazol-4-yl)-2-oxopropyl phosphate | cytosplasm | 4.2.1.19 | slr0500 | -
HSTPT: histidinol-phosphate transaminase | L-Glutamate + 3-(Imidazol-4-yl)-2-oxopropyl phosphate → 2-Oxoglutarate + L-Histidinol phosphate | cytosplasm | 2.6.1.9 | (sll1713) or (sll1958) | -
HISTP: histidinol-phosphatase | H2O + L-Histidinol phosphate → Phosphate + L-Histidinol | cytosplasm | 3.1.3.15 | - | -
HISTD: histidinol dehydrogenase | 2 NAD+ + H2O + L-Histidinol → 3 H+ + 2 NADH + L-Histidine | cytosplasm | 1.1.1.23 | (slr0682) or (slr1848) | -
HISTRS: Histidyl-tRNA synthetase | ATP + L-Histidine + tRNA(His) → Diphosphate + AMP + L-Histidyl-tRNA(His) | cytosplasm | 6.1.1.21 | slr0357 | -
IMACTD: Imidazole acetaldeyde dehydrogenase | NAD+ + H2O + Imidazole-4-acetaldehyde → 2 H+ + NADH + Imidazole-4-acetate | cytosplasm | 1.2.1.3 | slr0091 | -